Purine synthesis in Staphylococcus aureus M0177
Subsystem of AGORA2 Staphylococcus aureus M0177, a genome-scale metabolic model of Staphylococcus aureus M0177, version 2.01. It holds 11 reactions and 12 genes.

1. adenylsuccinate lyase, EC 4.3.2.2
   N6-(1,2-Dicarboxyethyl)-AMP <-> AMP + Fumarate  (cytosol)
   Genes: UG9_RS11180
   Rhea 16856; KEGG R01083; MetaNetX MNXR95493

2. adenylosuccinate lyase, EC 4.3.2.2
   (S)-2-[5-Amino-1-(5-phospho-D-ribosyl)imidazole-4-carboxamido]succinate <-> 5-Amino-1-(5-Phospho-D-ribosyl)imidazole-4-carboxamide + Fumarate  (cytosol)
   Genes: UG9_RS11180
   MetaNetX MNXR95494

3. Phosphoribosylaminoimidazolecarboxamide Formyltransferase, EC 2.1.2.3
   10-Formyltetrahydrofolate + 5-Amino-1-(5-Phospho-D-ribosyl)imidazole-4-carboxamide <-> 5-Formamido-1-(5-phospho-D-ribosyl)imidazole-4-carboxamide + 5,6,7,8-Tetrahydrofolate  (cytosol)
   Genes: 1158513.3.579_12.peg
   Rhea 22195; KEGG R04560; MetaNetX MNXR95639

4. IMP Cyclohydrolase, EC 2.1.2.3, 3.5.4.10
   H2O + IMP <-> 5-Formamido-1-(5-phospho-D-ribosyl)imidazole-4-carboxamide  (cytosol)
   Genes: 1158513.3.579_12.peg
   Rhea 18448; KEGG R01127; MetaNetX MNXR100783

5. Glutamine Phosphoribosyldiphosphate Amidotransferase, EC 2.4.2.14
   L-glutamine + H2O + 5-Phospho-alpha-D-ribose 1-diphosphate -> L-glutamate + Diphosphate + 5-Phospho-beta-D-ribosylamine  (cytosol)
   Genes: 1158513.3.576.peg
   Rhea 14908; KEGG R01072; MetaNetX MNXR100287

6. phosphoribosylglycinamide synthetase, EC 6.3.4.13
   ATP + Glycine + 5-Phospho-beta-D-ribosylamine -> ADP + N1-(5-Phospho-D-ribosyl)glycinamide + H+ + phosphate  (cytosol)
   Genes: 1158513.3.580.peg
   MetaNetX MNXR69784

7. phosphoribosylglycinamide formyltransferase, irreversible, EC 2.1.2.2
   10-Formyltetrahydrofolate + N1-(5-Phospho-D-ribosyl)glycinamide -> N2-Formyl-N1-(5-phospho-D-ribosyl)glycinamide + H+ + 5,6,7,8-Tetrahydrofolate  (cytosol)
   Genes: 1158513.3.578_3.peg
   MetaNetX MNXR2551

8. Phosphoribosylformylglycinamidine Synthase, EC 6.3.5.3
   ATP + N2-Formyl-N1-(5-phospho-D-ribosyl)glycinamide + L-glutamine + H2O -> ADP + 2-(Formamido)-N1-(5-phospho-D-ribosyl)acetamidine + L-glutamate + H+ + phosphate  (cytosol)
   Genes: 1158513.3.573_7.peg or 1158513.3.574_6.peg or 1158513.3.575_5.peg
   MetaNetX MNXR103165

9. phosphoribosylaminoimidazole synthase, EC 6.3.3.1
   ATP + 2-(Formamido)-N1-(5-phospho-D-ribosyl)acetamidine -> ADP + 5-amino-1-(5-phospho-D-ribosyl)imidazole + 2 H+ + phosphate  (cytosol)
   Genes: 1158513.3.577_8.peg
   MetaNetX MNXR103157

10. Phosphoribosylaminoimidazole carboxylase, EC 4.1.1.21
   5-amino-1-(5-phospho-D-ribosyl)imidazole + ATP + Bicarbonate -> 5-amino-1-(5-phospho-D-ribosyl)imidazole-4-carboxylate + ADP + H+ + phosphate  (cytosol)
   Genes: 1158513.3.570_22.peg or 1158513.3.571_15.peg
   MetaNetX MNXR79878

11. phosphoribosylaminoimidazolesuccinocarboxamide synthase, EC 6.3.2.6
   5-amino-1-(5-phospho-D-ribosyl)imidazole-4-carboxylate + L-aspartate + ATP -> (S)-2-[5-Amino-1-(5-phospho-D-ribosyl)imidazole-4-carboxamido]succinate + ADP + H+ + phosphate  (cytosol)
   Genes: 1158513.3.572_10.peg
   MetaNetX MNXR103158